Citrobacter_portucalensis_Metacyc (JunGeng/Microbiota-D3): palmitate biosynthesis I (animals and fungi)
Organism: Citrobacter portucalensis
8 reactions and 3 genes.

- (R)-3-Hydroxydecanoyl-[acyl-carrier protein] -> O-(S-2E-decenoylpantetheine-4'-phosphoryl)-L-serine residue + H2O in the system. (R)3-hydroxydecenoyl-[acp]-[acyl-carrier protein]hydro-lyase (trans-Delta2-decenoyl-[acyl-carrier-protein]-forming);(R)-3-hydroxydecanoyl-[acp] dehydratase;(3R)-3-hydroxydecanoyl-[acyl-carrier protein] dehydratase;3-hydroxydecanoyl-[acp] dehydrase;(3R)-3-hydroxydecanoyl-[acp] dehydratase;3-hydroxydecanoyl-[acyl-carrier-protein] dehydratase (EC 2.3.1.86, 2.3.1.85, 4.2.1.59), encoded by fabZ or fabA.
- HMA -> (2E)-Tetradecenoyl-[acp] + H2O in the system. (3R)-3-hydroxymyristoyl-[acyl-carrier protein] dehydratase;(R)-3-hydroxymyristoyl-[acp] dehydratase;(R)3-hydroxymyristoyl-[acp]-[acyl-carrier protein]hydro-lyase (trans-tetradeca-2-enoyl-[acyl-carrier-protein]-forming) (EC 2.3.1.86, 2.3.1.85, 4.2.1.59), encoded by fabZ.
- Acetoacetyl-ACP + NADPH + H+ -> Beta-3-hydroxybutyryl-ACPs + NADP+ in the system. acetoacetyl-[acp] reductase;acetoacyl-[acp] reductase;acetoacetyl-[acyl-carrier-protein]:NADPH+ oxidoreductase;acetoacetyl-[acyl-carrier protein] reductase;3-oxoacyl-[acyl-carrier-protein] reductase (EC 2.3.1.86, 2.3.1.85, 1.1.1.100), encoded by fabG.
- Beta-3-hydroxybutyryl-ACPs -> Crotonyl-ACPs + H2O in the system. 3-hydroxyacyl-ACP dehydratase, mitochondrial;(3R)-3-hydroxybutanoyl-[acyl-carrier-protein] dehydrase;(R)-3-hydroxybutanoyl-[acyl-carrier protein] hydro-lyase;(R)-3-hydroxybutanoyl-[acp] dehydratase;(3R)-3-hydroxybutanoyl-[acyl-carrier protein] dehydratase (EC 2.3.1.86, 2.3.1.85, 4.2.1.59), encoded by fabZ.
- 3-Hydroxy-octanoyl-ACPs -> (2E)-Octenoyl-[acp] + H2O in the system. (R)3-hydroxyoctanoyl-[acp]-[acyl-carrier protein]hydro-lyase (trans-oct-2-enoyl-[acyl-carrier-protein]-forming);(3R)-3-hydroxyoctanoyl-[acyl-carrier protein] dehydratase;(R)-3-hydroxyoctanoyl-[acp]dehydratase;3-hydroxyoctanoyl-[acp] dehydratase;3-hydroxyoctanoyl-[acyl-carrier-protein] dehydratase (EC 2.3.1.86, 2.3.1.85, 4.2.1.59), encoded by fabZ.
- D-3-Hydroxyhexanoyl-[acp] -> (2E)-Hexenoyl-[acp] + H2O in the system. (R)-3-hydroxyhexanoyl-[acp] dehydratase;(3R)-3-hydroxyhexanoyl-[acyl-carrier protein] dehydratase;(R)3-hydroxyhexanoyl-[acp]-[acyl-carrier protein]hydro-lyase (trans-hex-2-enoyl-[acyl-carrier-protein]-forming) (EC 2.3.1.86, 2.3.1.85, 4.2.1.59), encoded by fabZ.
- D-3-Hydroxydodecanoyl-[acp] -> (2E)-Dodecenoyl-[acp] + H2O in the system. (3R)-3-hydroxydodecanoyl dehydratase;(R)-3-hydroxydodecanoyl-[acp] dehydratase;(3R)-3-hydroxydodecanoyl-[acyl-carrier protein] dehydratase;(R)3-hydroxydodecanoyl-[acp]-[acyl-carrier protein]hydro-lyase (trans-dodeca-2-enoyl-[acyl-carrier-protein]-forming) (EC 2.3.1.86, 2.3.1.85, 4.2.1.59), encoded by fabZ.
- O-(S-3R-hydroxyhexadecanoylpantetheine-4'-phosphoryl)-L-serine residue -> (2E)-Hexadecenoyl-[acp] + H2O in the system. (R)-3-hydroxypalmitoyl-ACP dehydratase;3-hydroxypalmitoyl-[acp] dehydratase;(3R)-3-hydroxypalmitoyl-[acyl-carrier protein] dehydratase (EC 2.3.1.86, 2.3.1.85, 4.2.1.59), encoded by fabZ. PMID 4881058.